One subsystem of LPL_RA7 (Devlin-Moyer/macaw), a genome-scale metabolic model of Lactiplantibacillus plantarum WCFS1: 7 reactions and 6 genes.

1. 5,10-methylenetetrahydrofolate:NADP+ oxidoreductase;methylenetetrahydrofolate dehydrogenase;NADP-dependent methylenetetrahydrofolate dehydrogenase;NADP-dependent methylene tetrahydrofolate dehydrogenase;NADP+-dependent methylenetetrahydrofolate dehydrogenase, EC 1.5.1.5
   (-)CH2H4folate + NADP+ <=> 5-10-METHENYL-THF-GLU-N + NADPH  (system)
   Genes: lp_1599

2. 5,10-methenyl-tetrahydropteroyl-[gamma-Glu] 5-hydrolase (decyclizing);methenyl tetrahydrofolate cyclohydrolase;5,10-methenyltetrahydrofolate 5-hydrolase (decyclizing);methenyltetrahydrofolate cyclohydrolase, EC 3.5.4.9
   5-10-METHENYL-THF-GLU-N + H2O <=> FORMYL-THF-GLU-N + H+  (system)
   Genes: lp_1599

3. formate:tetrahydropteroylpolyglutamate ligase;formyltetrahydrofolate synthetase;formate--tetrahydrofolate ligase;formate:tetrahydrofolate ligase;formate-tetrahydrofolate ligase, EC 6.3.4.3
   ATP + formate + H4PteGlun => ADP + FORMYL-THF-GLU-N + phosphate  (system)
   Genes: lp_1779

4. dihydrofolate reductase, EC 1.5.1.3
   DIHYDROFOLATE-GLU-N + NADPH + H+ => NADP+ + H4PteGlun  (system)
   Genes: lp_1869

5. 5,10-methylenetetrahydrofolate:glycine hydroxymethyltransferase;serine hydroxymethyltransferase, EC 2.1.2.1
   L-serine + H4PteGlun <=> glycine + (-)CH2H4folate + H2O  (system)
   Genes: lp_2375

6. 5,10-methylenetetrahydrofolate reductase;methylene tetrahydrofolate reductase, EC 1.5.1.20
   (-)CH2H4folate + NADH + H+ => 5-METHYL-THF-GLU-N + NAD+  (system)
   Genes: lp_1374

7. thymidylate synthase;dTMP synthase;5,10-methylenetetrahydrofolate:dUMP C-methyltransferase, EC 2.1.1.45
   dUMP + (-)CH2H4folate => DIHYDROFOLATE-GLU-N + dTMP  (system)
   Genes: lp_1870

Subsystem: folate transformations II